AGORA2 Staphylococcus aureus subsp aureus ED98: Reactions with no subsystem
Organism: Staphylococcus aureus subsp aureus ED98
13 reactions and 19 genes.

- ADP [cytosol] + 4 H+ [extracellular space] + phosphate [cytosol] -> ATP [cytosol] + H2O [cytosol] + 3 H+ [cytosol]. ATP synthase (four protons for one ATP) (EC 3.6.3.14), encoded by SAAV_RS11135 and SAAV_RS11130 and unknown genes and SAAV_RS11140 and unknown genes and SAAV_RS11125 and SAAV_RS11120.
- 2 H+ [cytosol] + 0.5 O2 [cytosol] + Ubiquinol-8 [cytosol] -> H2O [cytosol] + 2 H+ [extracellular space] + Ubiquinone-8 [cytosol]. cytochrome oxidase bd (ubiquinol-8: 2 protons) (EC 1.10.3.14), encoded by 681288.4.1055.peg or 681288.4.1056_19.peg.
- Hydrogen [cytosol] + 2 H+ [cytosol] + Ubiquinone-8 [cytosol] -> 2 H+ [extracellular space] + Ubiquinol-8 [cytosol]. hydrogenase (ubiquinone-8: 2 protons) (EC 1.12.99.6), encoded by unknown genes and SAAV_RS05420 and unknown genes.
- H+ + NADH + Ubiquinone-8 -> NAD+ + Ubiquinol-8 in the cytosol. NADH dehydrogenase (ubiquinone-8 ) (EC 1.6.5.3), encoded by (SAAV_RS04665 or SAAV_RS04680) or SAAV_RS02060.
- 2 H+ [cytosol] + Nitrate [cytosol] + Ubiquinol-8 [cytosol] -> H2O [cytosol] + 2 H+ [extracellular space] + Nitrite [cytosol] + Ubiquinone-8 [cytosol]. Nitrate reductase (Ubiquinol-8) (EC 1.7.99.4), encoded by 681288.4.2421_3.peg or 681288.4.2422_4.peg or 681288.4.2423_2.peg or 681288.4.2424_1.peg.
- 4 H+ [cytosol] + Menaquinol 8 [cytosol] + 0.5 O2 [cytosol] -> H2O [cytosol] + 4 H+ [extracellular space] + Menaquinone 8 [cytosol]. Cytochrome oxidase, proton pump (Menaquinol) (EC 1.10.3.12), encoded by 681288.4.1026_10.peg or 681288.4.1027_9.peg or 681288.4.1028_11.peg or 681288.4.1029_12.peg.
- H+ + Menaquinone 8 + NADH -> Menaquinol 8 + NAD+ in the cytosol. NADH dehydrogenase (menaquinone-8 & 0 protons) (EC 1.6.5.3), encoded by (SAAV_RS04680 or SAAV_RS04665) or SAAV_RS02060.
- 2 H+ [cytosol] + Menaquinol 8 [cytosol] + 0.5 O2 [cytosol] -> H2O [cytosol] + 2 H+ [extracellular space] + Menaquinone 8 [cytosol]. cytochrome oxidase bd (menaquinol-8: 2 protons) (EC 1.10.3.12), encoded by 681288.4.1055.peg or 681288.4.1056_19.peg.
- 0.0079397 10-Formyltetrahydrofolate + 0.0079397 2-Demethylmenaquinone 8 + 0.0079397 5-Methyltetrahydrofolate + 0.0079397 acyl carrier protein + 0.0018061 Peptidoglycan polymer (n subunits) + 0.0079397 Adenosylcobalamin + 0.0018061 Anteisoheptadecanoyllipoteichoic acid (n=24), linked, unsubstituted + 0.0018061 Anteisoheptadecanoyllipoteichoic acid (n=24), linked, N-acetyl-D-glucosamine + 0.0018061 Anteisoheptadecanoyllipoteichoic acid (n=24), linked, D-alanine substituted + 0.0018061 Anteisoheptadecanoyllipoteichoic acid (n=24), linked, glucose substituted + 0.26756 L-alanine + 0.0079397 S-Adenosyl-L-methionine + 0.1934 L-arginine + 0.14833 L-asparagine + 0.14833 L-aspartate + 41.2914 ATP + 0.0079397 calcium(2+) + 0.0079397 Chloride + 0.0085871 cardiolipin (tetraoctadecanoyl, n-C18:0) + 0.0085871 cardiolipin (14-methyl-hexadecanoyl, anteiso-C17) + 0.0085871 cardiolipin (15-methyl-hexadecanoyl, iso-C17) + 0.0079397 CoA + 0.0079397 Co2+ + 0.026124 CTP + 0.0079397 Cu2+ + 0.056954 L-cysteine + 0.018062 dATP + 0.008816 dCTP + 0.008816 dGTP + DNA replication + 0.018062 dTTP + 0.0079397 FAD + 0.0079397 Fe2+ + 0.0079397 Fe3+ + 0.261 L-glutamine + 0.261 L-glutamate + 0.40933 Glycine + 0.0018061 glycerol teichoic acid (n=45), linked, unsubstituted + 0.0018061 glycerol teichoic acid (n=45), linked, D-ala substituted + 0.0018061 glycerol teichoic acid (n=45), linked, glucose substituted + 0.0079397 Reduced glutathione + 0.042403 GTP + 41.257 H+ + 0.081948 L-histidine + 0.0018061 Isoheptadecanoyllipoteichoic acid (n=24), linked, unsubstituted + 0.0018061 Isoheptadecanoyllipoteichoic acid (n=24), linked, N-acetyl-D-glucosamine + 0.0018061 Isoheptadecanoyllipoteichoic acid (n=24), linked, D-alanine substituted + 0.0018061 Isoheptadecanoyllipoteichoic acid (n=24), linked, glucose substituted + 0.27043 L-isoleucine + 0.0079397 potassium + 0.34746 L-leucine + 0.3237 L-lysine + 0.1135 L-methionine + 0.0079397 magnesium + 0.0079397 Mn2+ + 0.0079397 Menaquinone 8 + 0.0079397 NAD+ + 0.0079397 NADP+ + 0.0085871 phosphatidylethanolamine (dioctadecanoyl, n-C18:0) + 0.0085871 Phosphatidylethanolamine (14-methyl-hexadecanoyl, anteiso-C17) + 0.0085871 Phosphatidylethanolamine (15-methyl-hexadecanoyl, iso-C17) + 0.0085871 Phosphatidylglycerol (dioctadecanoyl, n-C18:0) + 0.0085871 Phosphatidylglycerol (14-methyl-hexadecanoyl, anteiso-C17) + 0.0085871 Phosphatidylglycerol (15-methyl-hexadecanoyl, iso-C17) + 0.17619 L-phenylalanine + 0.0079397 Protoheme + 0.16103 L-proline + Protein biosynthesis + 0.0079397 Putrescine + 0.0079397 Pyridoxal 5-phosphate + 0.0079397 Ubiquinone-8 + 0.0079397 Riboflavin + RNA transcription + 0.21675 L-serine + 0.0079397 Siroheme + 0.0079397 sulfate + 0.0079397 Spermidine + 0.0018061 Stearoyllipoteichoic acid (n=24), linked, unsubstituted + 0.0018061 Stearoyllipoteichoic acid (n=24), linked, N-acetyl-D-glucosamine + 0.0018061 Stearoyllipoteichoic acid (n=24), linked, D-alanine substituted + 0.0018061 Stearoyllipoteichoic acid (n=24), linked, glucose substituted + 0.0018061 minor teichoic acid (acetylgalactosamine glucose phosphate, n=30) + 0.001806 teichuronic acid (GlcA + GalNac, 45 repeating unit) + 0.0079397 5,6,7,8-Tetrahydrofolate + 0.0079397 Thiamine diphosphate + 0.18684 L-threonine + 0.054496 L-tryptophan + 0.11104 L-tyrosine + 0.0018061 Undecaprenyl diphosphate + 0.001806 UDP-D-glucuronate + 0.028225 UTP + 0.30772 L-valine + 0.0079397 Zinc -> 0.0072242 Peptidoglycan polymer (n-1 subunits) + 41.257 ADP + 0.0079397 apoprotein + Produced biomass + 0.0079397 Cobinamide + 0.0079397 5,6-Dimethylbenzimidazole + 45.354 H2O + 41.2491 phosphate + 0.1849 Diphosphate in the cytosol. bio1, no gene assigned.
- 2 H+ [cytosol] + Menaquinol 8 [cytosol] + Nitrate [cytosol] -> H2O [cytosol] + 2 H+ [extracellular space] + Menaquinone 8 [cytosol] + Nitrite [cytosol]. Nitrate reductase (Menaquinol-8) (EC 1.7.99.4), encoded by 681288.4.2421_3.peg or 681288.4.2422_4.peg or 681288.4.2423_2.peg or 681288.4.2424_1.peg.
- H+ + Menaquinol 8 + Trimethylamine N-oxide -> H2O + Menaquinone 8 + trimethylamine in the cytosol. Trimethylamine N-oxide reductase (menaquinol 8) (EC 1.6.6.9), no gene assigned.
- 2-Demethylmenaquinone 8 + H+ + NADH -> 2-Demethylmenaquinol 8 + NAD+ in the cytosol. NADH dehydrogenase (demethylmenaquinone-8 & 0 protons) (EC 1.6.5.3), encoded by (SAAV_RS04680 or SAAV_RS04665) or SAAV_RS02060.
- 2-Demethylmenaquinol 8 + H+ + Trimethylamine N-oxide -> 2-Demethylmenaquinone 8 + H2O + trimethylamine in the cytosol. Trimethylamine N-oxide reductase (demethylmenaquinol 8) (EC 1.6.6.9), no gene assigned.

Genes: SAAV_RS11135, SAAV_RS11130, SAAV_RS11140, SAAV_RS11125, SAAV_RS11120, 681288.4.1026_10.peg, 681288.4.1027_9.peg, 681288.4.1028_11.peg, 681288.4.1029_12.peg, 681288.4.1055.peg, 681288.4.1056_19.peg, SAAV_RS05420, SAAV_RS04680, SAAV_RS04665, SAAV_RS02060, 681288.4.2421_3.peg, 681288.4.2422_4.peg, 681288.4.2423_2.peg, 681288.4.2424_1.peg